Cardiolipin Biosynthesis CL(15:0/i-15:0/i-16:0/i-16:0) (SMP0205140, PW206833)

Organism: Homo sapiens
Category: Metabolic

Description:
Cardiolipin (CL) is an important component of the inner mitochondrial membrane where it constitutes about 20% of the total lipid composition. It is essential for the optimal function of numerous enzymes that are involved in mitochondrial energy metabolism (Wikipedia). Cardiolipin biosynthesis occurs mainly in the mitochondria, but there also exists an alternative synthesis route for CDP-diacylglycerol that takes place in the endoplasmic reticulum. This second route may supplement this pathway. All membrane-localized enzymes are coloured dark green in the image. First, dihydroxyacetone phosphate (or glycerone phosphate) from glycolysis is used by the cytosolic enzyme glycerol-3-phosphate dehydrogenase [NAD(+)] to synthesize sn-glycerol 3-phosphate. Second, the mitochondrial outer membrane enzyme glycerol-3-phosphate acyltransferase esterifies an acyl-group to the sn-1 position of sn-glycerol 3-phosphate to form 1-acyl-sn-glycerol 3-phosphate (lysophosphatidic acid or LPA). Third, the enzyme 1-acyl-sn-glycerol-3-phosphate acyltransferase converts LPA into phosphatidic acid (PA or 1,2-diacyl-sn-glycerol 3-phosphate) by esterifying an acyl-group to the sn-2 position of the glycerol backbone. PA is then transferred to the inner mitochondrial membrane to continue cardiolipin synthesis. Fourth, magnesium-dependent phosphatidate cytidylyltransferase catalyzes the conversion of PA into CDP-diacylglycerol. Fifth, CDP-diacylglycerol--glycerol-3-phosphate 3-phosphatidyltransferase synthesizes phosphatidylglycerophosphate (PGP). Sixth, phosphatidylglycerophosphatase and protein-tyrosine phosphatase dephosphorylates PGP to form phosphatidylglycerol (PG). Last, cardiolipin synthase catalyzes the synthesis of cardiolipin by transferring a phosphatidyl group from a second CDP-diacylglycerol to PG. It requires a divalent metal cation cofactor.

Reactions among these elements:
1. Dihydroxyacetone phosphate + NADH => Glycerol 3-phosphate + NAD; enzyme: Glycerol-3-phosphate dehydrogenase [NAD(+)], cytoplasmic (GPD1)
2. Pentadecanoyl-CoA + Glycerol 3-phosphate => Coenzyme A + LysoPA(15:0/0:0); enzyme: Glycerol-3-phosphate acyltransferase (GPAM), glycerol-3-phosphate acyltransferase

Proteins:
Glycerol-3-phosphate dehydrogenase [NAD(+)], cytoplasmic (GPD1, P21695); 1-Acyl-sn-glycerol-3-phosphate acyltransferase epsilon (AGPAT5, Q9NUQ2); Phosphatidate cytidylyltransferase 2 (CDS2, O95674); CDP-diacylglycerol--glycerol-3-phosphate 3-phosphatidyltransferase, mitochondrial (PGS1, Q32NB8); Phosphatidylglycerophosphatase and protein-tyrosine phosphatase 1 (PTPMT1, Q8WUK0); Cardiolipin synthase (CRLS1, Q9UJA2); Glycerol-3-phosphate acyltransferase

Genes in the diagram:
GPAM

Metabolites:
CDP-DG(i-16:0/i-16:0); Coenzyme A; Cytidine monophosphate; Cytidine triphosphate; Dihydroxyacetone phosphate; Glycerol 3-phosphate; Hydrogen Ion; Isopentadecanoyl-CoA; LysoPA(15:0/0:0); NAD; NADH; Pentadecanoyl-CoA; PG(16:0/16:0); Phosphate; Pyrophosphate; Water

References:
PMID 16678169, PMID 21173190, PMID 22409430, PMID 16460752, PMID 24549054, PMID 7772607, PMID 14702039, PMID 17974005